beta-Alanine metabolism in Myxococcus xanthus (strain DK 1622)
Subsystem of Path2Models BMID000000140860, a genome-scale metabolic model of Myxococcus xanthus (strain DK 1622). It holds 9 reactions and 17 genes.
The model assigns no subsystems; reactions are grouped by the KEGG pathway of their KEGG reaction, so a group may be only a fragment of its pathway. Arrows are two-way because the pipeline did not curate directions.

reaction | equation | compartment | EC | gene rule | PMID
4-aminobutanal:NAD+ 1-oxidoreductase | H2O + 4-ammoniobutanal + NAD(+) ⇌ 2 H(+) + NADH(2-) + 4-aminobutanoate | intracellular | 1.2.1.-, 1.2.1.19, 1.2.1.3 | MXAN_RS03035 [MXAN_0625] or MXAN_RS03040 [MXAN_0626] or adh [MXAN_5040] | -
3-Oxopropanoate:NAD+ oxidoreductase (decarboxylating, CoA-acetylating) | CoA + 3-oxopropanoate + NAD(+) ⇌ NADH(2-) + CO(2) + acetyl-CoA(4-) | intracellular | 1.2.1.-, 1.2.1.18, 1.2.1.27 | MXAN_RS00605 [MXAN_0121] | -
3-Oxopropanoate:NADP+ oxidoreductase (decarboxylating, CoA-acetylating) | CO(2) + acetyl-CoA(4-) + NADPH ⇌ CoA + 3-oxopropanoate + NADP(+) | intracellular | 1.2.1.-, 1.2.1.18 | MXAN_RS00605 [MXAN_0121] | -
L-aspartate 1-carboxy-lyase (beta-alanine-forming) | H(+) + L-aspartate(1-) ⇌ CO(2) + beta-alanine zwitterion | intracellular | 4.1.1.11, 4.1.1.15 | panD [MXAN_6830] or MetaCyc_GIWU_6772_MONOMER | -
(R)-Pantoate:beta-alanine ligase (AMP-forming) | H(+) + diphosphate(3-) + AMP + (R)-pantothenate ⇌ beta-alanine zwitterion + ATP + (R)-pantoate | intracellular | 6.3.2.1 | panC [MXAN_2056] or MetaCyc_GIWU_2035_MONOMER | -
3-aminopropanal:NAD+ oxidoreductase | H2O + 3-ammoniopropanal + NAD(+) ⇌ 2 H(+) + NADH(2-) + beta-alanine zwitterion | intracellular | 1.2.1.-, 1.2.1.19, 1.2.1.3, 1.2.1.5, 1.2.1.8 | MXAN_RS03035 [MXAN_0625] or MXAN_RS03040 [MXAN_0626] or adh [MXAN_5040] | -
S-adenosylmethioninamine:spermidine 3-aminopropyltransferase | H(+) + 5'-S-methyl-5'-thioadenosine + spermine(4+) ⇌ spermidine(3+) + S-adenosylmethioninaminium | intracellular | 2.5.1.16, 2.5.1.22 | MXAN_RS05700 [MXAN_1183] or MXAN_RS26575 [MXAN_5481] or MetaCyc_GIWU_5086_MONOMER | -
Propanoyl-CoA:(acceptor) 2,3-oxidoreductase | H(+) + propionyl-CoA(4-) + FAD ⇌ H(+) + FADH2 + acryloyl-CoA(4-) | intracellular | 1.3.8.7, 1.3.99.3 | MXAN_RS14770 [MXAN_3048] or MXAN_RS28710 [MXAN_5921] | -
3-Hydroxypropionyl-CoA hydro-lyase | H2O + acryloyl-CoA(4-) ⇌ 3-hydroxypropanoyl-CoA(4-) | intracellular | 4.2.1.116, 4.2.1.17 | MXAN_RS09865 [MXAN_2034] or fadJ [MXAN_5371] or MXAN_RS28310 [MXAN_5841] or MXAN_RS33820 [MXAN_6987] | -

Genes: MXAN_RS03035, MXAN_RS03040, adh, MXAN_RS05700, MXAN_RS26575, MetaCyc_GIWU_5086_MONOMER, MXAN_RS14770, MXAN_RS28710, MXAN_RS09865, fadJ, MXAN_RS28310, MXAN_RS33820, MXAN_RS00605, panC, MetaCyc_GIWU_2035_MONOMER, panD, MetaCyc_GIWU_6772_MONOMER